A KEGG organism pathway
Organism: Pseudomonas sp. DY-1 (Prokaryotes > Bacteria > other Gammaproteobacteria > Pseudomonas)
Derived from the reference map by orthology, which does not show that the pathway is active here.
Only part of this genome's gene assignments is listed here.

Genes
* D6Z43_26050: DNA polymerase III subunit alpha [K02337; EC 2.7.7.7]
* mutS (D6Z43_26140): DNA mismatch repair protein MutS [K03555]
* mutL (D6Z43_22500): DNA mismatch repair protein MutL [K03572]
* recJ (D6Z43_25595): single-stranded-DNA-specific exonuclease [K07462; EC 3.1.-.-]

Name of this pathway: Mismatch repair - Pseudomonas sp. DY-1
KEGG pathway psdy03430
Class: Genetic Information Processing > Replication and repair
